A KEGG organism pathway
Organism: Coprobacter fastidiosus (Prokaryotes > Bacteria > Bacteroidota > Coprobacter) (part 3 of 5)
Genes are placed on KEGG's reference pathway by orthology. The organism may not use every step.

Reaction sequence 39
8. L-Cystathionine <=> L-Homocysteine. L-Cystathionine + H2O <=> L-Homocysteine + Ammonia + Pyruvate (R01286, EC 4.4.1.13). Catalysed by cysteine-S-conjugate beta-lyase: Cfast33896_01380, Cfast33896_09560.
9. L-Homocysteine <=> L-Methionine. 5-Methyltetrahydrofolate + L-Homocysteine <=> Tetrahydrofolate + L-Methionine (R00946, EC 2.1.1.13). Catalysed by 5-methyltetrahydrofolate--homocysteine methyltransferase: Cfast33896_01210.

Reaction sequence 40 (genes listed for only part of it)
1. Sulfur-carrier protein <=> Adenylyl-[sulfur-carrier protein]. Reaction R07459. No gene is listed for this step.
2. Adenylyl-[sulfur-carrier protein] <=> Thiocarboxy-[sulfur-carrier protein]. Reaction R07461. No gene is listed for this step.
3. New starting compound: L-Tyrosine <=> Iminoglycine. L-Tyrosine + S-Adenosyl-L-methionine + Reduced acceptor <=> Iminoglycine + 4-Cresol + 5'-Deoxyadenosine + L-Methionine + Acceptor (R10246, EC 4.1.99.19). Catalysed by 2-iminoacetate synthase: thiH (Cfast33896_08170).
4. 1-Deoxy-D-xylulose 5-phosphate + Iminoglycine + Thiocarboxy-[sulfur-carrier protein] <=> 2-[(2R,5Z)-2-Carboxy-4-methylthiazol-5(2H)-ylidene]ethyl phosphate. 1-Deoxy-D-xylulose 5-phosphate + Iminoglycine + Thiocarboxy-[sulfur-carrier protein] <=> 2-[(2R,5Z)-2-Carboxy-4-methylthiazol-5(2H)-ylidene]ethyl phosphate + Sulfur-carrier protein + 2 H2O (R10247, EC 2.8.1.10). Catalysed by thiazole synthase: Cfast33896_08140.
5. 2-[(2R,5Z)-2-Carboxy-4-methylthiazol-5(2H)-ylidene]ethyl phosphate <=> 2-(2-Carboxy-4-methylthiazol-5-yl)ethyl phosphate. Reaction R09977. No gene is listed for this step.
6. New starting compound: Aminoimidazole ribotide <=> 4-Amino-2-methyl-5-(phosphooxymethyl)pyrimidine. Aminoimidazole ribotide + S-Adenosyl-L-methionine <=> 4-Amino-2-methyl-5-(phosphooxymethyl)pyrimidine + 5'-Deoxyadenosine + L-Methionine + Formate + CO (R03472, EC 4.1.99.17). Catalysed by phosphomethylpyrimidine synthase: thiC (Cfast33896_08150).
7. 4-Amino-2-methyl-5-(phosphooxymethyl)pyrimidine <=> 4-Amino-5-hydroxymethyl-2-methylpyrimidine diphosphate. ATP + 4-Amino-2-methyl-5-(phosphooxymethyl)pyrimidine <=> ADP + 4-Amino-5-hydroxymethyl-2-methylpyrimidine diphosphate (R04509, EC 2.7.4.7). Catalysed by hydroxymethylpyrimidine/phosphomethylpyrimidine kinase: thiD (Cfast33896_08100).
8. 4-Amino-5-hydroxymethyl-2-methylpyrimidine diphosphate + 2-(2-Carboxy-4-methylthiazol-5-yl)ethyl phosphate <=> Thiamin monophosphate. 4-Amino-5-hydroxymethyl-2-methylpyrimidine diphosphate + 2-(2-Carboxy-4-methylthiazol-5-yl)ethyl phosphate <=> Thiamin monophosphate + Diphosphate + CO2 (R10712, EC 2.5.1.3). Catalysed by thiamine-phosphate pyrophosphorylase: Cfast33896_08120, Cfast33896_08130.
9. Thiamin monophosphate <=> Thiamin diphosphate. ATP + Thiamin monophosphate <=> ADP + Thiamin diphosphate (R00617, EC 2.7.4.16). Catalysed by thiamine-monophosphate kinase: thiL (Cfast33896_08380).

Reaction sequence 41 (genes listed for only part of it)
1. Chorismate <=> Isochorismate (R01717, EC 5.4.4.2). Catalysed by isochorismate synthase: Cfast33896_10020.
2. Isochorismate <=> 2-Succinyl-5-enolpyruvyl-6-hydroxy-3-cyclohexene-1-carboxylate. Isochorismate + 2-Oxoglutarate <=> 2-Succinyl-5-enolpyruvyl-6-hydroxy-3-cyclohexene-1-carboxylate + CO2 (R08165, EC 2.2.1.9). Catalysed by 2-succinyl-5-enolpyruvyl-6-hydroxy-3-cyclohexene-1-carboxylate synthase: menD (Cfast33896_10010).
3. 2-Succinyl-5-enolpyruvyl-6-hydroxy-3-cyclohexene-1-carboxylate <=> (1R,6R)-6-Hydroxy-2-succinylcyclohexa-2,4-diene-1-carboxylate. Reaction R08166. No gene is listed for this step.
4. (1R,6R)-6-Hydroxy-2-succinylcyclohexa-2,4-diene-1-carboxylate <=> 2-Succinylbenzoate. Reaction R04031. No gene is listed for this step.
5. 2-Succinylbenzoate <=> 2-Succinylbenzoyl-CoA. ATP + 2-Succinylbenzoate + CoA <=> AMP + Diphosphate + 2-Succinylbenzoyl-CoA (R04030, EC 6.2.1.26). Catalysed by o-succinylbenzoate---CoA ligase: Cfast33896_09980.
6. 2-Succinylbenzoyl-CoA <=> 1,4-Dihydroxy-2-naphthoyl-CoA. 2-Succinylbenzoyl-CoA <=> 1,4-Dihydroxy-2-naphthoyl-CoA + H2O (R07263, EC 4.1.3.36). Catalysed by naphthoate synthase: menB (Cfast33896_10000).
7. 1,4-Dihydroxy-2-naphthoyl-CoA <=> 1,4-Dihydroxy-2-naphthoate. Reaction R07262. No gene is listed for this step.
8. 1,4-Dihydroxy-2-naphthoate + all-trans-Polyprenyl diphosphate <=> Demethylmenaquinol. all-trans-Polyprenyl diphosphate + 1,4-Dihydroxy-2-naphthoate <=> Demethylmenaquinol + Diphosphate + CO2 (R10757, EC 2.5.1.74). Catalysed by 1,4-dihydroxy-2-naphthoate polyprenyltransferase: Cfast33896_24780.
9. Demethylmenaquinol <=> Menaquinol. Demethylmenaquinol + S-Adenosyl-L-methionine <=> Menaquinol + S-Adenosyl-L-homocysteine (R09736, EC 2.1.1.163). Catalysed by demethylmenaquinone methyltransferase / 2-methoxy-6-polyprenyl-1,4-benzoquinol methylase: ubiE (Cfast33896_11560).

Reaction sequence 42 (genes listed for only part of it)
1. L-Glutamate <=> N-Acetyl-L-glutamate. Reaction R00259. No gene is listed for this step.
2. N-Acetyl-L-glutamate <=> N-Acetyl-L-glutamate 5-phosphate. ATP + N-Acetyl-L-glutamate <=> ADP + N-Acetyl-L-glutamate 5-phosphate (R02649, EC 2.7.2.8). Catalysed by acetylglutamate kinase: argB (Cfast33896_14190).
3. N-Acetyl-L-glutamate 5-phosphate <=> N-Acetyl-L-glutamate 5-semialdehyde. N-Acetyl-L-glutamate 5-semialdehyde + Orthophosphate + NADP+ <=> N-Acetyl-L-glutamate 5-phosphate + NADPH + H+ (R03443, EC 1.2.1.38). Catalysed by N-acetyl-gamma-glutamyl-phosphate reductase: argC (Cfast33896_19480).
4. N-Acetyl-L-glutamate 5-semialdehyde <=> N-Acetylornithine. N-Acetylornithine + 2-Oxoglutarate <=> N-Acetyl-L-glutamate 5-semialdehyde + L-Glutamate (R02283, EC 2.6.1.11). Catalysed by acetylornithine/N-succinyldiaminopimelate aminotransferase: Cfast33896_19470.
5. N-Acetylornithine + Carbamoyl phosphate <=> N-Acetyl-L-citrulline. Reaction R07245. No gene is listed for this step.
6. N-Acetyl-L-citrulline <=> L-Citrulline. N-Acetyl-L-citrulline + H2O <=> Acetate + L-Citrulline (R09107, EC 3.5.1.16). Catalysed by acetylornithine deacetylase: Cfast33896_14220.
7. L-Citrulline + L-Aspartate <=> N-(L-Arginino)succinate. ATP + L-Citrulline + L-Aspartate <=> AMP + Diphosphate + N-(L-Arginino)succinate (R01954, EC 6.3.4.5). Catalysed by argininosuccinate synthase: Cfast33896_19490.
8. N-(L-Arginino)succinate <=> L-Arginine + Fumarate. N-(L-Arginino)succinate <=> Fumarate + L-Arginine (R01086, EC 4.3.2.1). Catalysed by argininosuccinate lyase: argH (Cfast33896_15330).

Reaction sequence 43 (genes listed for only part of it)
1. Phosphoenolpyruvate + D-Erythrose 4-phosphate <=> 2-Dehydro-3-deoxy-D-arabino-heptonate 7-phosphate. Reaction R01826. No gene is listed for this step.
2. 2-Dehydro-3-deoxy-D-arabino-heptonate 7-phosphate <=> 3-Dehydroquinate. 2-Dehydro-3-deoxy-D-arabino-heptonate 7-phosphate <=> 3-Dehydroquinate + Orthophosphate (R03083, EC 4.2.3.4). Catalysed by 3-dehydroquinate synthase: aroB (Cfast33896_15370).
3. 3-Dehydroquinate <=> 3-Dehydroshikimate. 3-Dehydroquinate <=> 3-Dehydroshikimate + H2O (R03084, EC 4.2.1.10). Catalysed by 3-dehydroquinate dehydratase II: aroQ (Cfast33896_17020).
4. 3-Dehydroshikimate <=> Shikimate. Reaction R02413. No gene is listed for this step.
5. Shikimate <=> Shikimate 3-phosphate. ATP + Shikimate <=> ADP + Shikimate 3-phosphate (R02412, EC 2.7.1.71). Catalysed by shikimate kinase: Cfast33896_17130.
6. Shikimate 3-phosphate <=> 5-O-(1-Carboxyvinyl)-3-phosphoshikimate. Phosphoenolpyruvate + Shikimate 3-phosphate <=> Orthophosphate + 5-O-(1-Carboxyvinyl)-3-phosphoshikimate (R03460, EC 2.5.1.19). Catalysed by 3-phosphoshikimate 1-carboxyvinyltransferase: aroA (Cfast33896_13520).
7. 5-O-(1-Carboxyvinyl)-3-phosphoshikimate <=> Chorismate. 5-O-(1-Carboxyvinyl)-3-phosphoshikimate <=> Chorismate + Orthophosphate (R01714, EC 4.2.3.5). Catalysed by chorismate synthase: aroC (Cfast33896_21800).

Reaction sequence 44 (genes listed for only part of it)
1. Oxaloacetate + Propanoyl-CoA <=> 2-Methylcitrate. 2-Methylcitrate + CoA <=> Propanoyl-CoA + Oxaloacetate + H2O (R00931, EC 2.3.3.5). Catalysed by 2-methylcitrate synthase: Cfast33896_01890.
2. 2-Methylcitrate <=> 2-Methyl-trans-aconitate. Reaction R11263. No gene is listed for this step.
3. 2-Methyl-trans-aconitate <=> (Z)-But-2-ene-1,2,3-tricarboxylate. Reaction R11264. No gene is listed for this step.
4. (Z)-But-2-ene-1,2,3-tricarboxylate <=> (2S,3R)-3-Hydroxybutane-1,2,3-tricarboxylate. (2S,3R)-3-Hydroxybutane-1,2,3-tricarboxylate <=> (Z)-But-2-ene-1,2,3-tricarboxylate + H2O (R04425, EC 4.2.1.99). Catalysed by aconitate hydratase A / 2-methylisocitrate dehydratase: Cfast33896_01910.
5. (2S,3R)-3-Hydroxybutane-1,2,3-tricarboxylate <=> Succinate. Reaction R00409. No gene is listed for this step.
6. Succinate <=> Fumarate. Reaction R02164 (Cfast33896_18550, Cfast33896_18560, Cfast33896_18540), as in step 8 of reaction sequence 33.
7. Fumarate <=> (S)-Malate. Reaction R01082 (Cfast33896_20970), as in step 9 of reaction sequence 33.
8. (S)-Malate <=> Oxaloacetate. Reaction R00342 (Cfast33896_07240, mdh), as in step 10 of reaction sequence 33.

Reaction sequence 45 (genes listed for only part of it)
1. IMP <=> Xanthosine 5'-phosphate. IMP + NAD+ + H2O <=> Xanthosine 5'-phosphate + NADH + H+ (R01130, EC 1.1.1.205). Catalysed by IMP dehydrogenase: guaB (Cfast33896_06650).
2. Xanthosine 5'-phosphate <=> GMP. ATP + Xanthosine 5'-phosphate + Ammonia <=> AMP + Diphosphate + GMP (R01230, EC 6.3.5.2). Catalysed by GMP synthase (glutamine-hydrolysing): guaA (Cfast33896_01010). Alternatively: ATP + Xanthosine 5'-phosphate + L-Glutamine + H2O <=> AMP + Diphosphate + GMP + L-Glutamate (R01231, EC 6.3.5.2). Catalysed by GMP synthase (glutamine-hydrolysing): guaA.
3. GMP <=> GDP. ATP + GMP <=> ADP + GDP (R00332, EC 2.7.4.8). Catalysed by guanylate kinase: gmk (Cfast33896_01820).
4. GDP <=> GTP. Reaction R00330. No gene is listed for this step.

Reaction sequence 46 (genes listed for only part of it)
1. D-Glucuronate <=> D-Fructuronate (R01482, EC 5.3.1.12). Catalysed by glucuronate isomerase: uxaC.
2. D-Fructuronate <=> D-Mannonate. Reaction R02454. No gene is listed for this step.
3. D-Mannonate <=> 2-Dehydro-3-deoxy-D-gluconate. D-Mannonate <=> 2-Dehydro-3-deoxy-D-gluconate + H2O (R05606, EC 4.2.1.8). Catalysed by mannonate dehydratase: uxuA (Cfast33896_10960).
4. 2-Dehydro-3-deoxy-D-gluconate <=> 2-Dehydro-3-deoxy-6-phospho-D-gluconate. Reaction R01541 (Cfast33896_07590, Cfast33896_24720), as in step 4 of reaction sequence 16.
5. 2-Dehydro-3-deoxy-6-phospho-D-gluconate <=> Pyruvate + D-Glyceraldehyde 3-phosphate. Reaction R05605 (Cfast33896_24710), as in step 5 of reaction sequence 16.

Reaction sequence 47 (genes listed for only part of it)
1. L-Valine <=> 3-Methyl-2-oxobutanoic acid. Reaction R01214 (Cfast33896_23810), as in step 5 of reaction sequence 3.
2. 3-Methyl-2-oxobutanoic acid <=> 2-Dehydropantoate. 5,10-Methylenetetrahydrofolate + 3-Methyl-2-oxobutanoic acid + H2O <=> Tetrahydrofolate + 2-Dehydropantoate (R01226, EC 2.1.2.11). Catalysed by 3-methyl-2-oxobutanoate hydroxymethyltransferase: panB (Cfast33896_19770).
3. 2-Dehydropantoate <=> (R)-Pantoate. Reaction R02472. No gene is listed for this step.
4. New starting compound: L-Aspartate <=> beta-Alanine. L-Aspartate <=> beta-Alanine + CO2 (R00489, EC 4.1.1.11, 4.1.1.15). Catalysed by aspartate 1-decarboxylase: Cfast33896_08800; glutamate decarboxylase: Cfast33896_20780.
5. (R)-Pantoate + beta-Alanine <=> Pantothenate. ATP + (R)-Pantoate + beta-Alanine <=> AMP + Diphosphate + Pantothenate (R02473, EC 6.3.2.1). Catalysed by pantoate--beta-alanine ligase: panC (Cfast33896_08810).

Reaction sequence 48 (genes listed for only part of it)
1. Acetyl-CoA <=> Malonyl-CoA. ATP + Acetyl-CoA + HCO3- <=> ADP + Orthophosphate + Malonyl-CoA (R00742, EC 6.4.1.2). Catalysed by acetyl-CoA carboxylase, biotin carboxylase subunit: accC_1 (Cfast33896_06510), accC_2 (Cfast33896_26550).
2. Malonyl-CoA <=> Malonyl-[acyl-carrier protein]. Malonyl-CoA + Acyl-carrier protein <=> CoA + Malonyl-[acyl-carrier protein] (R01626, EC 2.3.1.39). Catalysed by [acyl-carrier-protein] S-malonyltransferase: fabD (Cfast33896_22990).
3. From the substrate of step 1: Acetyl-CoA <=> Acetyl-[acyl-carrier protein]. Reaction R01624. No gene is listed for this step.
4. Acetyl-[acyl-carrier protein] + Malonyl-[acyl-carrier protein] <=> Acetoacetyl-[acp]. Reaction R04355 (fabF), as in step 1 of reaction sequence 1.
- Alternative to steps 3-4: Acetyl-CoA + Malonyl-[acyl-carrier protein] <=> Acetoacetyl-[acp]. Acetyl-CoA + Malonyl-[acyl-carrier protein] <=> Acetoacetyl-[acp] + CoA + CO2 (R10707, EC 2.3.1.180). Catalysed by 3-oxoacyl-[acyl-carrier-protein] synthase III: Cfast33896_02200, Cfast33896_19890.

Reaction sequence 49 (genes listed for only part of it)
1. AMP <=> IMP. Reaction R00181. No gene is listed for this step.
2. IMP <=> Inosine. IMP + H2O <=> Inosine + Orthophosphate (R01126, EC 3.1.3.5). Catalysed by 5'-nucleotidase: Cfast33896_15930; 5'/3'-nucleotidase: surE (Cfast33896_19540).
3. From the substrate of step 1: AMP <=> Adenosine. AMP + H2O <=> Adenosine + Orthophosphate (R00183, EC 3.1.3.5). Catalysed by 5'-nucleotidase: Cfast33896_15930; 5'/3'-nucleotidase: surE.
4. Adenosine <=> Inosine. Adenosine + H2O <=> Inosine + Ammonia (R01560, EC 3.5.4.4). Catalysed by purine-nucleoside/S-methyl-5'-thioadenosine phosphorylase / adenosine deaminase: pgeF (Cfast33896_13380).
5. Inosine <=> Hypoxanthine. Inosine + Orthophosphate <=> Hypoxanthine + alpha-D-Ribose 1-phosphate (R01863, EC 2.4.2.1). Catalysed by purine-nucleoside phosphorylase: Cfast33896_08370; purine-nucleoside/S-methyl-5'-thioadenosine phosphorylase / adenosine deaminase: pgeF.
6. Hypoxanthine <=> Xanthine. Reaction R01768 or R01769. No gene is listed for this step.
7. Xanthine <=> Urate. Reaction R02103 or R02107. No gene is listed for this step.

Reaction sequence 50 (genes listed for only part of it)
1. D-Fructose 6-phosphate <=> D-Glucosamine 6-phosphate. L-Glutamine + D-Fructose 6-phosphate <=> L-Glutamate + D-Glucosamine 6-phosphate (R00768, EC 2.6.1.16). Catalysed by glutamine---fructose-6-phosphate transaminase (isomerizing): glmS (Cfast33896_25660).
2. D-Glucosamine 6-phosphate <=> alpha-D-Glucosamine 1-phosphate. Reaction R02060. No gene is listed for this step.
3. alpha-D-Glucosamine 1-phosphate <=> N-Acetyl-alpha-D-glucosamine 1-phosphate. Reaction R05332. No gene is listed for this step.
4. N-Acetyl-alpha-D-glucosamine 1-phosphate <=> UDP-N-acetyl-alpha-D-glucosamine. Reaction R00416. No gene is listed for this step.
5. UDP-N-acetyl-alpha-D-glucosamine <=> UDP-N-acetyl-3-(1-carboxyvinyl)-D-glucosamine. Phosphoenolpyruvate + UDP-N-acetyl-alpha-D-glucosamine <=> UDP-N-acetyl-3-(1-carboxyvinyl)-D-glucosamine + Orthophosphate (R00660, EC 2.5.1.7). Catalysed by UDP-N-acetylglucosamine 1-carboxyvinyltransferase: murA (Cfast33896_01870).
6. UDP-N-acetyl-3-(1-carboxyvinyl)-D-glucosamine <=> UDP-N-acetylmuramate. UDP-N-acetylmuramate + NAD+ <=> UDP-N-acetyl-3-(1-carboxyvinyl)-D-glucosamine + NADH + H+ (R03191, EC 1.3.1.98). Catalysed by UDP-N-acetylmuramate dehydrogenase: murB (Cfast33896_03930). Alternatively: UDP-N-acetylmuramate + NADP+ <=> UDP-N-acetyl-3-(1-carboxyvinyl)-D-glucosamine + NADPH + H+ (R03192, EC 1.3.1.98). Catalysed by UDP-N-acetylmuramate dehydrogenase: murB.

Reaction sequence 51 (genes listed for only part of it)
1. D-Glucose 1-phosphate <=> CDP-glucose. CTP + D-Glucose 1-phosphate <=> Diphosphate + CDP-glucose (R00956, EC 2.7.7.33). Catalysed by glucose-1-phosphate cytidylyltransferase: rfbF (Cfast33896_18470).
2. CDP-glucose <=> CDP-4-dehydro-6-deoxy-D-glucose. CDP-glucose <=> CDP-4-dehydro-6-deoxy-D-glucose + H2O (R02426, EC 4.2.1.45). Catalysed by CDP-glucose 4,6-dehydratase: rfbG (Cfast33896_17340).
3. CDP-4-dehydro-6-deoxy-D-glucose <=> CDP-4-dehydro-3,6-dideoxy-D-glucose. CDP-4-dehydro-3,6-dideoxy-D-glucose + NAD+ + H2O <=> CDP-4-dehydro-6-deoxy-D-glucose + NADH + H+ (R03391, EC 1.17.1.1). Catalysed by CDP-4-dehydro-6-deoxyglucose reductase, E1: rfbH (Cfast33896_17330). Alternatively: CDP-4-dehydro-3,6-dideoxy-D-glucose + NADP+ + H2O <=> CDP-4-dehydro-6-deoxy-D-glucose + NADPH + H+ (R03392, EC 1.17.1.1). Catalysed by CDP-4-dehydro-6-deoxyglucose reductase, E1: rfbH.
4. CDP-4-dehydro-3,6-dideoxy-D-glucose <=> CDP-abequose. Reaction R08711. No gene is listed for this step.

Reaction sequence 52
1. Chorismate <=> Prephenate (R01715, EC 5.4.99.5). Catalysed by chorismate mutase: Cfast33896_04470.
2. Prephenate <=> Phenylpyruvate. Prephenate <=> Phenylpyruvate + H2O + CO2 (R01373, EC 4.2.1.51). Catalysed by prephenate dehydratase: Cfast33896_04450.
3. Phenylpyruvate <=> L-Phenylalanine. L-Phenylalanine + 2-Oxoglutarate <=> Phenylpyruvate + L-Glutamate (R00694, EC 2.6.1.1, 2.6.1.9). Catalysed by aspartate aminotransferase: Cfast33896_04080, Cfast33896_22310; histidinol-phosphate aminotransferase: hisC.

Reaction sequence 53
1. Dimethylallyl diphosphate + Isopentenyl diphosphate <=> Geranyl diphosphate. Dimethylallyl diphosphate + Isopentenyl diphosphate <=> Diphosphate + Geranyl diphosphate (R01658, EC 2.5.1.1). Catalysed by geranylgeranyl diphosphate synthase, type II: Cfast33896_12950.
2. Geranyl diphosphate + Isopentenyl diphosphate <=> trans,trans-Farnesyl diphosphate. Geranyl diphosphate + Isopentenyl diphosphate <=> Diphosphate + trans,trans-Farnesyl diphosphate (R02003, EC 2.5.1.10). Catalysed by geranylgeranyl diphosphate synthase, type II: Cfast33896_12950.
3. trans,trans-Farnesyl diphosphate + Isopentenyl diphosphate <=> Geranylgeranyl diphosphate. trans,trans-Farnesyl diphosphate + Isopentenyl diphosphate <=> Diphosphate + Geranylgeranyl diphosphate (R02061, EC 2.5.1.29). Catalysed by geranylgeranyl diphosphate synthase, type II: Cfast33896_12950.

Reaction sequence 54 (genes listed for only part of it)
1. IMP <=> N6-(1,2-Dicarboxyethyl)-AMP. GTP + IMP + L-Aspartate <=> GDP + Orthophosphate + N6-(1,2-Dicarboxyethyl)-AMP (R01135, EC 6.3.4.4). Catalysed by adenylosuccinate synthase: Cfast33896_00060.
2. N6-(1,2-Dicarboxyethyl)-AMP <=> AMP. N6-(1,2-Dicarboxyethyl)-AMP <=> Fumarate + AMP (R01083, EC 4.3.2.2). Catalysed by adenylosuccinate lyase: purB.
3. AMP <=> ADP. ATP + AMP <=> 2 ADP (R00127, EC 2.7.4.3). Catalysed by adenylate kinase: Cfast33896_13400.
4. ADP <=> ATP. Reaction R00331. No gene is listed for this step.

Reaction sequence 55 (genes listed for only part of it)
1. UMP <=> UDP. ATP + UMP <=> ADP + UDP (R00158, EC 2.7.4.22). Catalysed by uridylate kinase: pyrH (Cfast33896_23650).
2. UDP <=> UTP. Reaction R00156. No gene is listed for this step.
3. UTP <=> CTP. ATP + UTP + Ammonia <=> ADP + Orthophosphate + CTP (R00571, EC 6.3.4.2). Catalysed by CTP synthase: Cfast33896_25710. Alternatively: ATP + UTP + L-Glutamine + H2O <=> ADP + Orthophosphate + CTP + L-Glutamate (R00573, EC 6.3.4.2). Catalysed by CTP synthase: Cfast33896_25710.
4. CTP <=> CDP. Reaction R00570. No gene is listed for this step.

Reaction sequence 56 (genes listed for only part of it)
1. Tetrahydrofolate <=> 5,10-Methylenetetrahydrofolate. 5,10-Methylenetetrahydrofolate + Glycine + H2O <=> Tetrahydrofolate + L-Serine (R00945, EC 2.1.2.1). Catalysed by glycine hydroxymethyltransferase: Cfast33896_10370.
2. 5,10-Methylenetetrahydrofolate <=> 5,10-Methenyltetrahydrofolate. 5,10-Methylenetetrahydrofolate + NADP+ <=> 5,10-Methenyltetrahydrofolate + NADPH (R01220, EC 1.5.1.5). Catalysed by methylenetetrahydrofolate dehydrogenase (NADP+) / methenyltetrahydrofolate cyclohydrolase: folD (Cfast33896_08770).
3. 5,10-Methenyltetrahydrofolate <=> 10-Formyltetrahydrofolate. 5,10-Methenyltetrahydrofolate + H2O <=> 10-Formyltetrahydrofolate + H+ (R01655, EC 3.5.4.9). Catalysed by methylenetetrahydrofolate dehydrogenase (NADP+) / methenyltetrahydrofolate cyclohydrolase: folD.
4. 10-Formyltetrahydrofolate <=> Tetrahydrofolate. Reaction R00943. No gene is listed for this step.

Reaction sequence 57 (genes listed for only part of it)
1. D-Galactose <=> alpha-D-Galactose (R10619, EC 5.1.3.3). Catalysed by aldose 1-epimerase: Cfast33896_11930, Cfast33896_15400, Cfast33896_16410.
2. alpha-D-Galactose <=> alpha-D-Galactose 1-phosphate. ATP + alpha-D-Galactose <=> ADP + alpha-D-Galactose 1-phosphate (R01092, EC 2.7.1.6). Catalysed by galactokinase: galK (Cfast33896_11910).
3. alpha-D-Galactose 1-phosphate + UDP-glucose <=> UDP-alpha-D-galactose + D-Glucose 1-phosphate. Reaction R00955. No gene is listed for this step.
4. UDP-alpha-D-galactose <=> UDP-glucose. UDP-glucose <=> UDP-alpha-D-galactose (R00291, EC 5.1.3.2). Catalysed by UDP-glucose 4-epimerase: galE (Cfast33896_23860).

Reaction sequence 58 (genes listed for only part of it)
1. L-Methionine <=> S-Adenosyl-L-methionine. Orthophosphate + Diphosphate + S-Adenosyl-L-methionine <=> ATP + L-Methionine + H2O (R00177, EC 2.5.1.6). Catalysed by S-adenosylmethionine synthetase: metK (Cfast33896_17300).
2. S-Adenosyl-L-methionine <=> S-Adenosyl-L-homocysteine. Reaction R10404. No gene is listed for this step.
3. S-Adenosyl-L-homocysteine <=> S-Ribosyl-L-homocysteine. S-Adenosyl-L-homocysteine + H2O <=> S-Ribosyl-L-homocysteine + Adenine (R00194, EC 3.2.2.9). Catalysed by adenosylhomocysteine nucleosidase: mtnN (Cfast33896_02910).
4. S-Ribosyl-L-homocysteine <=> L-Homocysteine. S-Ribosyl-L-homocysteine <=> (S)-4,5-Dihydroxypentane-2,3-dione + L-Homocysteine (R01291, EC 4.4.1.21). Catalysed by S-ribosylhomocysteine lyase: Cfast33896_02900.
5. L-Homocysteine <=> L-Cystathionine. Reaction R10305. No gene is listed for this step.
6. L-Cystathionine <=> L-Cysteine. Reaction R01001. No gene is listed for this step.

Reaction sequence 59 (genes listed for only part of it)
1. GMP <=> Guanosine. GMP + H2O <=> Guanosine + Orthophosphate (R01227, EC 3.1.3.5). Catalysed by 5'-nucleotidase: Cfast33896_15930; 5'/3'-nucleotidase: surE.
2. Guanosine <=> Guanine. Guanosine + Orthophosphate <=> Guanine + alpha-D-Ribose 1-phosphate (R02147, EC 2.4.2.1). Catalysed by purine-nucleoside phosphorylase: Cfast33896_08370; purine-nucleoside/S-methyl-5'-thioadenosine phosphorylase / adenosine deaminase: pgeF.
3. Guanine <=> Xanthine. Guanine + H2O <=> Xanthine + Ammonia (R01676, EC 3.5.4.3). Catalysed by guanine deaminase: Cfast33896_12260.
4. Xanthine <=> Urate. Reaction R02103 or R02107. No gene is listed for this step.

Reaction sequence 60 (genes listed for only part of it)
1. 5-(2-Hydroxyethyl)-4-methylthiazole <=> 4-Methyl-5-(2-phosphooxyethyl)thiazole. Reaction R04448. No gene is listed for this step.
2. New starting compound: 4-Amino-5-hydroxymethyl-2-methylpyrimidine <=> 4-Amino-2-methyl-5-(phosphooxymethyl)pyrimidine. ATP + 4-Amino-5-hydroxymethyl-2-methylpyrimidine <=> ADP + 4-Amino-2-methyl-5-(phosphooxymethyl)pyrimidine (R03471, EC 2.7.1.49). Catalysed by hydroxymethylpyrimidine/phosphomethylpyrimidine kinase: thiD.
3. 4-Amino-2-methyl-5-(phosphooxymethyl)pyrimidine <=> 4-Amino-5-hydroxymethyl-2-methylpyrimidine diphosphate. Reaction R04509 (thiD), as in step 7 of reaction sequence 40.
4. 4-Amino-5-hydroxymethyl-2-methylpyrimidine diphosphate + 4-Methyl-5-(2-phosphooxyethyl)thiazole <=> Thiamin monophosphate. 4-Amino-5-hydroxymethyl-2-methylpyrimidine diphosphate + 4-Methyl-5-(2-phosphooxyethyl)thiazole <=> Diphosphate + Thiamin monophosphate (R03223, EC 2.5.1.3). Catalysed by thiamine-phosphate pyrophosphorylase: Cfast33896_08120, Cfast33896_08130.

Reaction sequence 61 (genes listed for only part of it)
1. GDP-mannose <=> GDP-4-dehydro-6-deoxy-D-mannose. Reaction R00888 (gmd), as in step 1 of reaction sequence 29.
2. GDP-4-dehydro-6-deoxy-D-mannose <=> GDP-4-dehydro-3,6-dideoxy-alpha-D-mannose. Reaction R11409. No gene is listed for this step.
3. GDP-4-dehydro-3,6-dideoxy-alpha-D-mannose <=> GDP-beta-L-colitose. GDP-beta-L-colitose + NAD+ <=> GDP-4-dehydro-3,6-dideoxy-alpha-D-mannose + NADH + H+ (R10420, EC 1.1.1.356). Catalysed by GDP-L-colitose synthase: rfbD_3 (Cfast33896_17320). Alternatively: GDP-beta-L-colitose + NADP+ <=> GDP-4-dehydro-3,6-dideoxy-alpha-D-mannose + NADPH + H+ (R10421, EC 1.1.1.356). Catalysed by GDP-L-colitose synthase: rfbD_3.

Reaction sequence 62 (genes listed for only part of it)
1. Propanoyl-CoA <=> (S)-Methylmalonyl-CoA. Reaction R01859. No gene is listed for this step.
2. (S)-Methylmalonyl-CoA <=> (R)-Methylmalonyl-CoA. (R)-Methylmalonyl-CoA <=> (S)-Methylmalonyl-CoA (R02765, EC 5.1.99.1). Catalysed by methylmalonyl-CoA/ethylmalonyl-CoA epimerase: mce (Cfast33896_24610).
3. (R)-Methylmalonyl-CoA <=> Succinyl-CoA (R00833, EC 5.4.99.2). Catalysed by methylmalonyl-CoA mutase: mutA (Cfast33896_06800), scpA (Cfast33896_06810).

Further reactions
- (2S)-Ethylmalonyl-CoA <=> (2R)-Ethylmalonyl-CoA (R09979, EC 5.1.99.1). Catalysed by methylmalonyl-CoA/ethylmalonyl-CoA epimerase: mce.
- 2-Oxoglutarate <=> L-Glutamate. L-Glutamate + NADP+ + H2O <=> 2-Oxoglutarate + Ammonia + NADPH + H+ (R00248, EC 1.4.1.13, 1.4.1.4). Catalysed by glutamate dehydrogenase (NADP+): gdhA (Cfast33896_11620), Cfast33896_23410; glutamate synthase (NADPH) large chain: gltB (Cfast33896_05300); glutamate synthase (NADPH) small chain: Cfast33896_05290, Cfast33896_18930, Cfast33896_23350.
- D-Erythrose 4-phosphate + Glycerone phosphate <=> Sedoheptulose 1,7-bisphosphate. Sedoheptulose 1,7-bisphosphate <=> Glycerone phosphate + D-Erythrose 4-phosphate (R01829, EC 4.1.2.13). Catalysed by fructose-bisphosphate aldolase, class II: Cfast33896_20570.
- 5'-Methylthioadenosine <=> 5-Methylthio-D-ribose. 5'-Methylthioadenosine + H2O <=> Adenine + 5-Methylthio-D-ribose (R01401, EC 3.2.2.9). Catalysed by adenosylhomocysteine nucleosidase: mtnN.
- 5'-Methylthioadenosine <=> S-Methyl-5-thio-D-ribose 1-phosphate. 5'-Methylthioadenosine + Orthophosphate <=> Adenine + S-Methyl-5-thio-D-ribose 1-phosphate (R01402, EC 2.4.2.28). Catalysed by purine-nucleoside/S-methyl-5'-thioadenosine phosphorylase / adenosine deaminase: pgeF.
- D-Glycerate <=> 2-Phospho-D-glycerate. D-Glycerate + ATP <=> 2-Phospho-D-glycerate + ADP (R08572, EC 2.7.1.165). Catalysed by glycerate 2-kinase: Cfast33896_12460.
- L-Glutamate <=> L-Glutamyl-tRNA(Glu). tRNA(Glu) + L-Glutamate + ATP <=> L-Glutamyl-tRNA(Glu) + Diphosphate + AMP (R05578, EC 6.1.1.17). Catalysed by glutamyl-tRNA synthetase: gltX (Cfast33896_14980).
- Hydroxymethylbilane <=> Uroporphyrinogen III. Hydroxymethylbilane <=> Uroporphyrinogen III + H2O (R03165, EC 4.2.1.75). Catalysed by uroporphyrinogen-III synthase: Cfast33896_18220.
- 2-Phosphoglycolate <=> Glycolate. 2-Phosphoglycolate + H2O <=> Glycolate + Orthophosphate (R01334, EC 3.1.3.18). Catalysed by phosphoglycolate phosphatase: Cfast33896_07880, Cfast33896_10930, Cfast33896_12700.
- Glycine <=> Ammonia. Glycine + Tetrahydrofolate + NAD+ <=> 5,10-Methylenetetrahydrofolate + Ammonia + CO2 + NADH + H+ (R01221, EC 1.4.1.27). Catalysed by glycine cleavage system H protein: Cfast33896_16650.
- Uridine <=> alpha-D-Ribose 1-phosphate. Uridine + Orthophosphate <=> Uracil + alpha-D-Ribose 1-phosphate (R01876, EC 2.4.2.3). Catalysed by uridine phosphorylase: Cfast33896_20650.
- 2-Methoxy-6-all-trans-polyprenyl-1,4-benzoquinol <=> 5-Methoxy-2-methyl-3-(all-trans-polyprenyl)benzene-1,4-diol. S-Adenosyl-L-methionine + 2-Methoxy-6-all-trans-polyprenyl-1,4-benzoquinol <=> S-Adenosyl-L-homocysteine + 5-Methoxy-2-methyl-3-(all-trans-polyprenyl)benzene-1,4-diol (R09737, EC 2.1.1.201). Catalysed by demethylmenaquinone methyltransferase / 2-methoxy-6-polyprenyl-1,4-benzoquinol methylase: ubiE.
- D-Xylulose <=> D-Xylulose 5-phosphate. ATP + D-Xylulose <=> ADP + D-Xylulose 5-phosphate (R01639, EC 2.7.1.17). Catalysed by xylulokinase: Cfast33896_07380.
- N-Succinyl-2-L-amino-6-oxoheptanedioate <=> N-Succinyl-LL-2,6-diaminoheptanedioate. N-Succinyl-LL-2,6-diaminoheptanedioate + 2-Oxoglutarate <=> N-Succinyl-2-L-amino-6-oxoheptanedioate + L-Glutamate (R04475, EC 2.6.1.17). Catalysed by acetylornithine/N-succinyldiaminopimelate aminotransferase: Cfast33896_19470.
- Cob(II)yrinate a,c diamide <=> Adenosyl cobyrinate a,c diamide. 2 ATP + 2 Cob(II)yrinate a,c diamide + [Reduced NADPH---hemoprotein reductase] <=> 2 Triphosphate + 2 Adenosyl cobyrinate a,c diamide + [Oxidized NADPH---hemoprotein reductase] (R12184, EC 2.5.1.17). Catalysed by cob(I)alamin adenosyltransferase: Cfast33896_16400.
- Phenylacetic acid <=> Phenylacetyl-CoA. ATP + Phenylacetic acid + CoA <=> AMP + Diphosphate + Phenylacetyl-CoA (R02539, EC 6.2.1.30). Catalysed by phenylacetate-CoA ligase: Cfast33896_01550.
- ADP <=> dADP. dADP + Thioredoxin disulfide + H2O <=> Thioredoxin + ADP (R02017, EC 1.17.4.1). Catalysed by ribonucleoside-diphosphate reductase alpha chain: Cfast33896_00040.
- GDP <=> dGDP. dGDP + Thioredoxin disulfide + H2O <=> GDP + Thioredoxin (R02019, EC 1.17.4.1). Catalysed by ribonucleoside-diphosphate reductase alpha chain: Cfast33896_00040.
- CDP <=> dCDP. dCDP + Thioredoxin disulfide + H2O <=> Thioredoxin + CDP (R02024, EC 1.17.4.1). Catalysed by ribonucleoside-diphosphate reductase alpha chain: Cfast33896_00040.
- UDP <=> dUDP. dUDP + Thioredoxin disulfide + H2O <=> Thioredoxin + UDP (R02018, EC 1.17.4.1). Catalysed by ribonucleoside-diphosphate reductase alpha chain: Cfast33896_00040.
- L-Leucine <=> 4-Methyl-2-oxopentanoate. L-Leucine + 2-Oxoglutarate <=> 4-Methyl-2-oxopentanoate + L-Glutamate (R01090, EC 2.6.1.42). Catalysed by branched-chain amino acid aminotransferase: Cfast33896_23810.
- Oxaloacetate <=> L-Aspartate. L-Aspartate + 2-Oxoglutarate <=> Oxaloacetate + L-Glutamate (R00355, EC 2.6.1.1). Catalysed by aspartate aminotransferase: Cfast33896_04080, Cfast33896_22310.
- Anthraniloyl-CoA <=> 2-Methylquinolin-4-ol. Anthraniloyl-CoA + 2 Malonyl-CoA <=> 2-Methylquinolin-4-ol + 3 CO2 + 3 CoA (R12049, EC 2.3.1.-). Catalysed by acyl carrier protein: Cfast33896_11680, Cfast33896_16870.
- Indoleglycerol phosphate <=> Indole. Indoleglycerol phosphate <=> Indole + D-Glyceraldehyde 3-phosphate (R02340, EC 4.2.1.20). Catalysed by tryptophan synthase alpha chain: trpA; tryptophan synthase beta chain: trpB; tryptophan synthase beta chain: Cfast33896_02630.
- L-2-Amino-6-oxoheptanedioate <=> meso-2,6-Diaminoheptanedioate. meso-2,6-Diaminoheptanedioate + NADP+ + H2O <=> L-2-Amino-6-oxoheptanedioate + Ammonia + NADPH + H+ (R02755, EC 1.4.1.16). Catalysed by diaminopimelate dehydrogenase: Cfast33896_01140.
- Acetate <=> Acetyl-CoA. ATP + Acetate + CoA <=> AMP + Diphosphate + Acetyl-CoA (R00235, EC 6.2.1.1). Catalysed by acetyl-CoA synthetase: Cfast33896_13710.
- 5,10-Methylenetetrahydrofolate <=> 5-Methyltetrahydrofolate. 5-Methyltetrahydrofolate + NAD+ <=> 5,10-Methylenetetrahydrofolate + NADH + H+ (R07168, EC 1.5.1.54). Catalysed by methylenetetrahydrofolate reductase (NADH): metF (Cfast33896_26450).
- 4-Phospho-D-erythronate <=> 2-Oxo-3-hydroxy-4-phosphobutanoate. 4-Phospho-D-erythronate + NAD+ <=> 2-Oxo-3-hydroxy-4-phosphobutanoate + NADH + H+ (R04210, EC 1.1.1.290). Catalysed by erythronate-4-phosphate dehydrogenase: pdxB (Cfast33896_16850).
- 2-Oxo-3-hydroxy-4-phosphobutanoate <=> O-Phospho-4-hydroxy-L-threonine. O-Phospho-4-hydroxy-L-threonine + 2-Oxoglutarate <=> 2-Oxo-3-hydroxy-4-phosphobutanoate + L-Glutamate (R05085, EC 2.6.1.52). Catalysed by phosphoserine aminotransferase: serC.
- 3-Amino-2-oxopropyl phosphate <=> Pyridoxine phosphate. 3-Amino-2-oxopropyl phosphate + 1-Deoxy-D-xylulose 5-phosphate <=> Pyridoxine phosphate + Orthophosphate + 2 H2O (R05838, EC 2.6.99.2). Catalysed by pyridoxine 5-phosphate synthase: Cfast33896_21570.
- Thiamin monophosphate <=> Thiamine. Thiamin monophosphate + H2O <=> Thiamine + Orthophosphate (R02135, EC 3.1.3.1, 3.1.3.100). Catalysed by alkaline phosphatase: Cfast33896_11210; ribosome biogenesis GTPase / thiamine phosphate phosphatase: rsgA (Cfast33896_23630).
- Thiamine <=> Thiamin diphosphate. ATP + Thiamine <=> AMP + Thiamin diphosphate (R00619, EC 2.7.6.2). Catalysed by thiamine pyrophosphokinase: Cfast33896_16260.
- 2-trans,6-trans-Farnesal <=> Farnesoic acid. 2-trans,6-trans-Farnesal + NAD+ + H2O <=> Farnesoic acid + NADH + H+ (R08146, EC 1.2.1.3). Catalysed by aldehyde dehydrogenase (NAD+): Cfast33896_26130.
- ADP-glucose <=> Amylose. ADP-glucose + Amylose <=> ADP + Amylose (R02421, EC 2.4.1.21). Catalysed by starch synthase: Cfast33896_08820.
- Amylose <=> Starch (R02110, EC 2.4.1.18). Catalysed by 1,4-alpha-glucan branching enzyme: Cfast33896_11480.
- L-Threonine <=> 2-Oxobutanoate. L-Threonine <=> 2-Oxobutanoate + Ammonia (R00996, EC 4.3.1.19). Catalysed by threonine dehydratase: ilvA (Cfast33896_23340).
- (Gal)1 (GlcNAc)2 (S)1 <=> (Gal)1 (GlcNAc)1 (S)1. G13074 + H2O <=> G01391 + N-Acetyl-D-glucosamine (R07809, EC 3.2.1.52). Catalysed by hexosaminidase: Cfast33896_10840, Cfast33896_10850.
- (Gal)1 (GlcNAc)2 (S)2 <=> (Gal)1 (GlcNAc)1 (S)1. G13073 + H2O <=> G01391 + N-Acetyl-D-glucosamine 6-sulfate (R07810, EC 3.2.1.52). Catalysed by hexosaminidase: Cfast33896_10840, Cfast33896_10850.
- 7,8-Dihydroneopterin 3'-triphosphate <=> 6-Pyruvoyltetrahydropterin. 7,8-Dihydroneopterin 3'-triphosphate <=> 6-Pyruvoyltetrahydropterin + Triphosphate (R04286, EC 4.2.3.12). Catalysed by 6-pyruvoyltetrahydropterin/6-carboxytetrahydropterin synthase: Cfast33896_04160.

The pathway described above: Metabolic pathways - Coprobacter fastidiosus
KEGG pathway cfas01100
